KB1 (AGStecher/OMM12-Resource): rosmarinic acid biosynthesis I
Organism: Enterococcus faecalis
3 reactions and 4 genes.

reaction | equation | compartment | EC | gene rule | PMID
L-Tryptophan:2-oxoglutarate aminotransferase | 2-Oxoglutarate + L-Tryptophan <-> L-Glutamate + Indolepyruvate | cytosol | 2.6.1.1, 2.6.1.57, 2.6.1.27 | QQR11606_1 or QQR12316_1 or QQR12649_1 | -
5-Hydroxy-L-tryptophan:2-oxoglutarate aminotransferase | 2-Oxoglutarate + 5-Hydroxy-L-tryptophan <-> L-Glutamate + 5-Hydroxyindolepyruvate | cytosol | 2.6.1.1, 2.6.1.57, 2.6.1.27 | QQR11606_1 or QQR12316_1 or QQR12649_1 | -
Ferulate:CoA ligase (AMP-forming) | ATP + CoA + Ferulate -> PPi + H+ + AMP + Feruloyl-CoA | cytosol | 6.2.1.34 | QQR13478_1 | -

Genes: QQR11606_1, QQR12316_1, QQR12649_1, QQR13478_1